Alternate Carbon and Nitrogen source, D Amino acids Metabolism in an organism or community that the file does not name
Subsystem of 17522 (SBRG/Pseudomonas_putida_GEMs), a genome-scale metabolic model of an organism or community that the file does not name. It holds 9 reactions and 2 genes.
The model file names no subsystems; reactions are grouped by the subsystem or pathway that their identifiers have in BiGG, VMH, KEGG or MetaCyc, so a group may be only a fragment of its pathway.

reaction | equation | compartment | EC | gene rule | PMID
D Amino acid dehydrogenase tyr D | FAD + H2O + D Tyrosine -> 3-(4-Hydroxyphenyl)pyruvate + FADH2 + Ammonium | cytosol | 1.4.99.1 | PP_5270 | -
D Amino acid dehydrogenase val D | FAD + H2O + D Valine -> 3-Methyl-2-oxobutanoate + FADH2 + Ammonium | cytosol | 1.4.99.1 | PP_5270 | -
D Amino acid dehydrogenase arg D | D-Arginine + FAD + H2O -> 2-Oxoarginine + FADH2 + Ammonium | cytosol | 1.4.99.1 | PP_5270 | -
D Amino acid dehydrogenase leu D | FAD + H2O + D Leucine -> 4-Methyl-2-oxopentanoate + FADH2 + Ammonium | cytosol | 1.4.99.1 | PP_5270 | -
D Amino acid dehydrogenase D met | FAD + H2O + D-Methionine -> 2-keto-4-methylthiobutyrate + FADH2 + Ammonium | cytosol | 1.4.99.1 | PP_5270 | -
D Amino acid dehydrogenase orn D | FAD + H2O + D-Ornithine -> 5-Amino-2-oxopentanoate + FADH2 + Ammonium | cytosol | 1.4.99.1 | PP_5270 | -
D Amino acid dehydrogenase pro D | FAD + D-Proline -> 1-Pyrroline-2-carboxylate + FADH2 + H+ | cytosol | 1.4.99.1 | PP_5270 | -
Delta1 piperideine 2 carboxylate reductase | 1-Pyrroline-2-carboxylate + 2 H+ + NADPH -> NADP+ + L-Proline | cytosol | 1.5.1.21 | PP_3591 | -
D Amino acid dehydrogenase ser D | FAD + H2O + D-Serine -> FADH2 + Hydroxypyruvate + Ammonium | cytosol | 1.4.99.1 | PP_5270 | -